Ascorbate and aldarate metabolism in Acinetobacter baumannii OIFC110
Subsystem of AGORA2 Acinetobacter baumannii OIFC110, a genome-scale metabolic model of Acinetobacter baumannii OIFC110, version 2.01. It holds 5 reactions and 4 genes.

1. L-Arabinonate hydro-lyase (ARABTH), EC 4.2.1.25
   L-Arabinonate <=> 2-Dehydro-3-deoxy-L-pentonate + Water  (cytosol)
   Genes: ACIN5110_RS21685

2. galactarate dehydratase (GALCTD), EC 4.2.1.42
   D-Galactarate => 5-Dehydro-4-deoxy-D-glucarate + Water  (cytosol)
   Genes: ACIN5110_RS06850

3. 5-Dehydro-4-deoxy-D-glucarate hydro-lyase (decarboxylating), irreversible (D4DGCDi)
   5-Dehydro-4-deoxy-D-glucarate + proton => 2,5-Dioxopentanoate + Carbon dioxide + Water  (cytosol)
   Genes: ACIN5110_RS06865

4. glucarate dehydratase (GLCRD), EC 4.2.1.40
   D-glucarate(2-) => 5-Dehydro-4-deoxy-D-glucarate + Water  (cytosol)
   Genes: ACIN5110_RS06860

5. D-glucarate hydro-lyase (GLCRHL), EC 4.2.1.40
   D-glucarate(2-) => 2-Dehydro-3-deoxy-D-glucarate + Water  (cytosol)
   Genes: ACIN5110_RS06860

Genes: ACIN5110_RS21685, ACIN5110_RS06865, ACIN5110_RS06850, ACIN5110_RS06860